Fatty acid oxidation in an organism that the file does not name (part 4 of 9)
Subsystem of ecMouseGEM_batch (ecModels, model), a genome-scale metabolic model of an organism that the file does not name. It holds 1507 reactions and 71 genes.

reaction | equation | compartment | EC | gene rule | PMID
Fatty Acid Beta Oxidation (C8->C6), Peroxisomal (arm) | CoA + H2O + NAD+ + O2 + octanoyl-CoA → pmet_MA-R06344 | peroxisome | - | (Acaa1a and Acox1 and Ehhadh and Hsd17b4) or (Acaa1b and Acox1 and Ehhadh and Hsd17b4) | -
Fatty Acid Beta Oxidation (C8->C6), Peroxisomal (No1) | 1.5288e-07 prot_Q9R0H0 [cytosol] + 1.5288e-07 prot_Q9DBM2 [cytosol] + 1.5288e-07 prot_P51660 [cytosol] + 1.5288e-07 prot_Q921H8 [cytosol] + pmet_MA-R06344 [peroxisome] → acetyl-CoA [peroxisome] + H+ [peroxisome] + H2O2 [peroxisome] + hexanoyl-CoA [peroxisome] + NADH [peroxisome] | several | - | Acaa1a and Acox1 and Ehhadh and Hsd17b4 | -
Acylcoa Hydrolase, Peroxisome | H2O + hexanoyl-CoA → CoA + H+ + Hexanoate (N-C6:0) | peroxisome | - | - | -
Acylcoa Hydrolase, Peroxisome (reversible) | CoA + H+ + Hexanoate (N-C6:0) → H2O + hexanoyl-CoA | peroxisome | - | - | -
Fatty Acid Beta Oxidation (C6->C4), Peroxisomal (arm) | CoA + H2O + hexanoyl-CoA + NAD+ + O2 → pmet_MA-R06284 | peroxisome | - | (Acaa1a and Acox1 and Ehhadh and Hsd17b4) or (Acaa1b and Acox1 and Ehhadh and Hsd17b4) | -
Fatty Acid Beta Oxidation (C6->C4), Peroxisomal (No1) | 1.5288e-07 prot_Q9R0H0 [cytosol] + 1.5288e-07 prot_Q9DBM2 [cytosol] + 1.5288e-07 prot_P51660 [cytosol] + 1.5288e-07 prot_Q921H8 [cytosol] + pmet_MA-R06284 [peroxisome] → acetyl-CoA [peroxisome] + butyryl-CoA [peroxisome] + H+ [peroxisome] + H2O2 [peroxisome] + NADH [peroxisome] | several | - | Acaa1a and Acox1 and Ehhadh and Hsd17b4 | -
Fatty Acid Beta Oxidation (C6->C4), Peroxisomal (No2) | 1.5288e-07 prot_Q9R0H0 [cytosol] + 1.5288e-07 prot_Q9DBM2 [cytosol] + 1.5288e-07 prot_P51660 [cytosol] + 1.5288e-07 prot_Q8VCH0 [cytosol] + pmet_MA-R06284 [peroxisome] → acetyl-CoA [peroxisome] + butyryl-CoA [peroxisome] + H+ [peroxisome] + H2O2 [peroxisome] + NADH [peroxisome] | several | - | Acaa1b and Acox1 and Ehhadh and Hsd17b4 | -
Fatty Acid Beta Oxidation (C8->C6), Peroxisomal (No2) | 1.5288e-07 prot_Q9R0H0 [cytosol] + 1.5288e-07 prot_Q9DBM2 [cytosol] + 1.5288e-07 prot_P51660 [cytosol] + 1.5288e-07 prot_Q8VCH0 [cytosol] + pmet_MA-R06344 [peroxisome] → acetyl-CoA [peroxisome] + H+ [peroxisome] + H2O2 [peroxisome] + hexanoyl-CoA [peroxisome] + NADH [peroxisome] | several | - | Acaa1b and Acox1 and Ehhadh and Hsd17b4 | -
Beta Oxidation of Long Chain Fatty Acid (No2) | 6.1151e-07 prot_Q9R0H0 [cytosol] + 6.1151e-07 prot_Q9DBM2 [cytosol] + 6.1151e-07 prot_Q8VCH0 [cytosol] + pmet_MA-R00759 [peroxisome] → 4 acetyl-CoA [peroxisome] + 4 H+ [peroxisome] + 4 H2O2 [peroxisome] + 4 NADH [peroxisome] + octanoyl-CoA [peroxisome] | several | - | Acaa1b and Acox1 and Ehhadh | -
Beta Oxidation of Long Chain Fatty Acid (No3) | 1.4172e-06 prot_Q9R0H0 [cytosol] + 1.4172e-06 prot_P51660 [cytosol] + 1.4172e-06 prot_Q921H8 [cytosol] + pmet_MA-R00759 [peroxisome] → 4 acetyl-CoA [peroxisome] + 4 H+ [peroxisome] + 4 H2O2 [peroxisome] + 4 NADH [peroxisome] + octanoyl-CoA [peroxisome] | several | - | Acaa1a and Acox1 and Hsd17b4 | -
Beta Oxidation of Long Chain Fatty Acid (No4) | 1.4172e-06 prot_Q9R0H0 [cytosol] + 1.4172e-06 prot_P51660 [cytosol] + 1.4172e-06 prot_Q8VCH0 [cytosol] + pmet_MA-R00759 [peroxisome] → 4 acetyl-CoA [peroxisome] + 4 H+ [peroxisome] + 4 H2O2 [peroxisome] + 4 NADH [peroxisome] + octanoyl-CoA [peroxisome] | several | - | Acaa1b and Acox1 and Hsd17b4 | -
Fatty Acid Beta Oxidation (C16->C14), Peroxisomal (arm) | CoA + H2O + NAD+ + O2 + palmitoyl-CoA → pmet_MA-R05327 | peroxisome | - | (Acaa1a and Acox1 and Ehhadh and Hsd17b4) or (Acaa1b and Acox1 and Ehhadh and Hsd17b4) | -
Fatty Acid Beta Oxidation (C16->C14), Peroxisomal (No1) | 1.5288e-07 prot_Q9R0H0 [cytosol] + 1.5288e-07 prot_Q9DBM2 [cytosol] + 1.5288e-07 prot_P51660 [cytosol] + 1.5288e-07 prot_Q921H8 [cytosol] + pmet_MA-R05327 [peroxisome] → acetyl-CoA [peroxisome] + H+ [peroxisome] + H2O2 [peroxisome] + myristoyl-CoA [peroxisome] + NADH [peroxisome] | several | - | Acaa1a and Acox1 and Ehhadh and Hsd17b4 | -
Fatty Acid Beta Oxidation (C14->C12), Peroxisomal (arm) | CoA + H2O + myristoyl-CoA + NAD+ + O2 → pmet_MA-R05180 | peroxisome | - | (Acaa1a and Acox1 and Ehhadh and Hsd17b4) or (Acaa1b and Acox1 and Ehhadh and Hsd17b4) | -
Fatty Acid Beta Oxidation (C14->C12), Peroxisomal (No1) | 1.5288e-07 prot_Q9R0H0 [cytosol] + 1.5288e-07 prot_Q9DBM2 [cytosol] + 1.5288e-07 prot_P51660 [cytosol] + 1.5288e-07 prot_Q921H8 [cytosol] + pmet_MA-R05180 [peroxisome] → acetyl-CoA [peroxisome] + H+ [peroxisome] + H2O2 [peroxisome] + lauroyl-CoA [peroxisome] + NADH [peroxisome] | several | - | Acaa1a and Acox1 and Ehhadh and Hsd17b4 | -
Fatty Acid Beta Oxidation (C12->C10), Peroxisomal (arm) | CoA + H2O + lauroyl-CoA + NAD+ + O2 → pmet_MA-R05097 | peroxisome | - | (Acaa1a and Acox1 and Ehhadh and Hsd17b4) or (Acaa1b and Acox1 and Ehhadh and Hsd17b4) | -
Fatty Acid Beta Oxidation (C12->C10), Peroxisomal (No1) | 1.5288e-07 prot_Q9R0H0 [cytosol] + 1.5288e-07 prot_Q9DBM2 [cytosol] + 1.5288e-07 prot_P51660 [cytosol] + 1.5288e-07 prot_Q921H8 [cytosol] + pmet_MA-R05097 [peroxisome] → acetyl-CoA [peroxisome] + decanoyl-CoA [peroxisome] + H+ [peroxisome] + H2O2 [peroxisome] + NADH [peroxisome] | several | - | Acaa1a and Acox1 and Ehhadh and Hsd17b4 | -
Fatty Acid Beta Oxidation (C10->C8), Peroxisomal (arm) | CoA + decanoyl-CoA + H2O + NAD+ + O2 → pmet_MA-R05025 | peroxisome | - | (Acaa1a and Acox1 and Ehhadh and Hsd17b4) or (Acaa1b and Acox1 and Ehhadh and Hsd17b4) | -
Fatty Acid Beta Oxidation (C10->C8), Peroxisomal (No1) | 1.5288e-07 prot_Q9R0H0 [cytosol] + 1.5288e-07 prot_Q9DBM2 [cytosol] + 1.5288e-07 prot_P51660 [cytosol] + 1.5288e-07 prot_Q921H8 [cytosol] + pmet_MA-R05025 [peroxisome] → acetyl-CoA [peroxisome] + H+ [peroxisome] + H2O2 [peroxisome] + NADH [peroxisome] + octanoyl-CoA [peroxisome] | several | - | Acaa1a and Acox1 and Ehhadh and Hsd17b4 | -
Fatty Acid Beta Oxidation (C10->C8), Peroxisomal (No2) | 1.5288e-07 prot_Q9R0H0 [cytosol] + 1.5288e-07 prot_Q9DBM2 [cytosol] + 1.5288e-07 prot_P51660 [cytosol] + 1.5288e-07 prot_Q8VCH0 [cytosol] + pmet_MA-R05025 [peroxisome] → acetyl-CoA [peroxisome] + H+ [peroxisome] + H2O2 [peroxisome] + NADH [peroxisome] + octanoyl-CoA [peroxisome] | several | - | Acaa1b and Acox1 and Ehhadh and Hsd17b4 | -
Fatty Acid Beta Oxidation (C12->C10), Peroxisomal (No2) | 1.5288e-07 prot_Q9R0H0 [cytosol] + 1.5288e-07 prot_Q9DBM2 [cytosol] + 1.5288e-07 prot_P51660 [cytosol] + 1.5288e-07 prot_Q8VCH0 [cytosol] + pmet_MA-R05097 [peroxisome] → acetyl-CoA [peroxisome] + decanoyl-CoA [peroxisome] + H+ [peroxisome] + H2O2 [peroxisome] + NADH [peroxisome] | several | - | Acaa1b and Acox1 and Ehhadh and Hsd17b4 | -
Fatty Acid Beta Oxidation (C14->C12), Peroxisomal (No2) | 1.5288e-07 prot_Q9R0H0 [cytosol] + 1.5288e-07 prot_Q9DBM2 [cytosol] + 1.5288e-07 prot_P51660 [cytosol] + 1.5288e-07 prot_Q8VCH0 [cytosol] + pmet_MA-R05180 [peroxisome] → acetyl-CoA [peroxisome] + H+ [peroxisome] + H2O2 [peroxisome] + lauroyl-CoA [peroxisome] + NADH [peroxisome] | several | - | Acaa1b and Acox1 and Ehhadh and Hsd17b4 | -
Fatty Acid Beta Oxidation (C16->C14), Peroxisomal (No2) | 1.5288e-07 prot_Q9R0H0 [cytosol] + 1.5288e-07 prot_Q9DBM2 [cytosol] + 1.5288e-07 prot_P51660 [cytosol] + 1.5288e-07 prot_Q8VCH0 [cytosol] + pmet_MA-R05327 [peroxisome] → acetyl-CoA [peroxisome] + H+ [peroxisome] + H2O2 [peroxisome] + myristoyl-CoA [peroxisome] + NADH [peroxisome] | several | - | Acaa1b and Acox1 and Ehhadh and Hsd17b4 | -
Carnitine Dimethyl Nonanoyl Transferase, Revsible, Peroxisomal (reversible) (No2) | 0.00075689 prot_Q9DC50 [cytosol] + pmet_MA-R00139_REV [peroxisome] → L-carnitine [peroxisome] + 4,8-Dimethylnonanoyl Coenzyme A [peroxisome] | several | - | Crot | -
Carnitine Dimethyl Nonanoyl Transferase, Revsible, Peroxisomal (No2) | 0.00075689 prot_Q9DC50 [cytosol] + pmet_MA-R00139 [peroxisome] → CoA [peroxisome] + 4,8-dimethylnonanoylcarnitine [peroxisome] | several | - | Crot | -
Succ->C4Dcc (No2) | 0.00042215 prot_Q924X2 + pmet_MA-R05456 → CoA + Succinyl Carnitine | cytosol | - | Cpt1b | -
Succ->C4Dcc (No3) | 0.00042215 prot_Q8BGD5 + pmet_MA-R05456 → CoA + Succinyl Carnitine | cytosol | - | Cpt1c | -
RE3148C (arm) | (7Z,10Z,13Z,16Z)-docosatetraenoyl-CoA + malonyl-CoA → pmet_MA-R03439 | cytosol | - | Elovl2 or Elovl4 or Elovl5 or Elovl6 | -
RE3148C (No1) | 0.00010288 prot_Q9JLJ4 + pmet_MA-R03439 → 3-oxo-tetracosa-9,12,15,18,21-all-cis-pentaenoyl-CoA + CO2 + CoA + H+ | cytosol | - | Elovl2 | -
RE3148C (No2) | 0.00010288 prot_Q9EQC4 + pmet_MA-R03439 → 3-oxo-tetracosa-9,12,15,18,21-all-cis-pentaenoyl-CoA + CO2 + CoA + H+ | cytosol | - | Elovl4 | -
RE3148C (No3) | 0.00010288 prot_Q8BHI7 + pmet_MA-R03439 → 3-oxo-tetracosa-9,12,15,18,21-all-cis-pentaenoyl-CoA + CO2 + CoA + H+ | cytosol | - | Elovl5 | -
RE3148C (No4) | 0.00010288 prot_Q920L5 + pmet_MA-R03439 → 3-oxo-tetracosa-9,12,15,18,21-all-cis-pentaenoyl-CoA + CO2 + CoA + H+ | cytosol | - | Elovl6 | -
Malonylcoa->Malonylcarnitine (reversible) (No2) | 2.8461e-06 prot_Q924X2 + pmet_MA-R05434_REV → L-carnitine + malonyl-CoA | cytosol | - | Cpt1b | -
Malonylcoa->Malonylcarnitine (reversible) (No3) | 2.8461e-06 prot_Q8BGD5 + pmet_MA-R05434_REV → L-carnitine + malonyl-CoA | cytosol | - | Cpt1c | -
Malonylcoa->Malonylcarnitine (No2) | 0.00010288 prot_Q924X2 + pmet_MA-R05434 → CoA + Malonyl Carnitine | cytosol | - | Cpt1b | -
Malonylcoa->Malonylcarnitine (No3) | 0.00010288 prot_Q8BGD5 + pmet_MA-R05434 → CoA + Malonyl Carnitine | cytosol | - | Cpt1c | -
Production of Suberylcarnitine (reversible) (No2) | 2.8461e-06 prot_Q924X2 + pmet_MA-R04759_REV → L-carnitine + Suberyl Coenzyme A | cytosol | - | Cpt1b | -
Production of Suberylcarnitine (reversible) (No3) | 2.8461e-06 prot_Q8BGD5 + pmet_MA-R04759_REV → L-carnitine + Suberyl Coenzyme A | cytosol | - | Cpt1c | -
Production of Suberylcarnitine (No2) | 2.8461e-06 prot_Q924X2 + pmet_MA-R04759 → CoA + Suberyl Carnitine | cytosol | - | Cpt1b | -
Production of Suberylcarnitine (No3) | 2.8461e-06 prot_Q8BGD5 + pmet_MA-R04759 → CoA + Suberyl Carnitine | cytosol | - | Cpt1c | -
Production of Ocetenoylcarnitine (reversible) (No2) | 2.8461e-06 prot_Q924X2 + pmet_MA-R04749_REV → L-carnitine + Octenoyl Coenzyme A | cytosol | - | Cpt1b | -
Production of Ocetenoylcarnitine (reversible) (No3) | 2.8461e-06 prot_Q8BGD5 + pmet_MA-R04749_REV → L-carnitine + Octenoyl Coenzyme A | cytosol | - | Cpt1c | -
Production of Ocetenoylcarnitine (No2) | 2.8461e-06 prot_Q924X2 + pmet_MA-R04749 → CoA + Octenoyl Carnitine | cytosol | - | Cpt1b | -
Production of Ocetenoylcarnitine (No3) | 2.8461e-06 prot_Q8BGD5 + pmet_MA-R04749 → CoA + Octenoyl Carnitine | cytosol | - | Cpt1c | -
Production of Adipoylcarnitine (reversible) (No2) | 2.8461e-06 prot_Q924X2 + pmet_MA-R04745_REV → L-carnitine + Adipoyl Coenzyme A | cytosol | - | Cpt1b | -
Production of Adipoylcarnitine (reversible) (No3) | 2.8461e-06 prot_Q8BGD5 + pmet_MA-R04745_REV → L-carnitine + Adipoyl Coenzyme A | cytosol | - | Cpt1c | -
Production of Adipoylcarnitine (No2) | 2.8461e-06 prot_Q924X2 + pmet_MA-R04745 → CoA + Adipoyl Carnitine | cytosol | - | Cpt1b | -
Production of Adipoylcarnitine (No3) | 2.8461e-06 prot_Q8BGD5 + pmet_MA-R04745 → CoA + Adipoyl Carnitine | cytosol | - | Cpt1c | -
Production of Hexanoylcarnitine (reversible) (No2) | 2.8461e-06 prot_Q924X2 + pmet_MA-R04719_REV → hexanoyl-CoA + L-carnitine | cytosol | - | Cpt1b | -
Production of Hexanoylcarnitine (reversible) (No3) | 2.8461e-06 prot_Q8BGD5 + pmet_MA-R04719_REV → hexanoyl-CoA + L-carnitine | cytosol | - | Cpt1c | -
Production of Hexanoylcarnitine (No2) | 9.1374e-06 prot_Q924X2 + pmet_MA-R04719 → CoA + Hexanoyl Carnitine | cytosol | - | Cpt1b | -
Production of Hexanoylcarnitine (No3) | 9.1374e-06 prot_Q8BGD5 + pmet_MA-R04719 → CoA + Hexanoyl Carnitine | cytosol | - | Cpt1c | -
Transport of 2-Methylcrotonoyl Coenzyme A into Cytosol (reversible) | tiglyl-CoA [cytosol] → tiglyl-CoA [mitochondria] | several | - | Dbi | -
Transport of 2-Methylcrotonoyl Coenzyme A into Cytosol | tiglyl-CoA [mitochondria] → tiglyl-CoA [cytosol] | several | - | Dbi | -
Production of Tiglylcarnitine (reversible) (No2) | 2.8461e-06 prot_Q924X2 + pmet_MA-R04711_REV → L-carnitine + tiglyl-CoA | cytosol | - | Cpt1b | -
Production of Tiglylcarnitine (reversible) (No3) | 2.8461e-06 prot_Q8BGD5 + pmet_MA-R04711_REV → L-carnitine + tiglyl-CoA | cytosol | - | Cpt1c | -
Production of Tiglylcarnitine (No2) | 2.8461e-06 prot_Q924X2 + pmet_MA-R04711 → CoA + Tiglyl Carnitine | cytosol | - | Cpt1b | -
Production of Tiglylcarnitine (No3) | 2.8461e-06 prot_Q8BGD5 + pmet_MA-R04711 → CoA + Tiglyl Carnitine | cytosol | - | Cpt1c | -
Production of Isovalerylcarnitine (reversible) (No2) | 2.8461e-06 prot_Q924X2 + pmet_MA-R04707_REV → L-carnitine + isovaleryl-CoA | cytosol | - | Cpt1b | -
Production of Isovalerylcarnitine (reversible) (No3) | 2.8461e-06 prot_Q8BGD5 + pmet_MA-R04707_REV → L-carnitine + isovaleryl-CoA | cytosol | - | Cpt1c | -
Production of Isovalerylcarnitine (No2) | 2.8461e-06 prot_Q924X2 + pmet_MA-R04707 → CoA + Isovaleryl Carnitine | cytosol | - | Cpt1b | -
Production of Isovalerylcarnitine (No3) | 2.8461e-06 prot_Q8BGD5 + pmet_MA-R04707 → CoA + Isovaleryl Carnitine | cytosol | - | Cpt1c | -
Production of 3-Hydroxybytyryl Carnitinec (reversible) (No2) | 2.8461e-06 prot_Q924X2 + pmet_MA-R04671_REV → L-carnitine + (R)-3-hydroxybutanoyl-CoA | cytosol | - | Cpt1b | -
Production of 3-Hydroxybytyryl Carnitinec (reversible) (No3) | 2.8461e-06 prot_Q8BGD5 + pmet_MA-R04671_REV → L-carnitine + (R)-3-hydroxybutanoyl-CoA | cytosol | - | Cpt1c | -
Production of 3-Hydroxybytyryl Carnitinec (No2) | 2.8461e-06 prot_Q924X2 + pmet_MA-R04671 → CoA + 3-Hydroxy Butyryl Carnitine | cytosol | - | Cpt1b | -
Production of 3-Hydroxybytyryl Carnitinec (No3) | 2.8461e-06 prot_Q8BGD5 + pmet_MA-R04671 → CoA + 3-Hydroxy Butyryl Carnitine | cytosol | - | Cpt1c | -
Production of 3-Hydroxyoctadecanoylcarnitine (reversible) (No2) | 2.8461e-06 prot_Q924X2 + pmet_MA-R04639_REV → L-carnitine + (S)-3-Hydroxyoctadecanoyl Coenzyme A | cytosol | - | Cpt1b | -
Production of 3-Hydroxyoctadecanoylcarnitine (reversible) (No3) | 2.8461e-06 prot_Q8BGD5 + pmet_MA-R04639_REV → L-carnitine + (S)-3-Hydroxyoctadecanoyl Coenzyme A | cytosol | - | Cpt1c | -
Production of 3-Hydroxyoctadecanoylcarnitine (No2) | 2.8461e-06 prot_Q924X2 + pmet_MA-R04639 → CoA + 3-Hydroxyoctadecanoyl Carnitine | cytosol | - | Cpt1b | -
Production of 3-Hydroxyoctadecanoylcarnitine (No3) | 2.8461e-06 prot_Q8BGD5 + pmet_MA-R04639 → CoA + 3-Hydroxyoctadecanoyl Carnitine | cytosol | - | Cpt1c | -
Production of 3-Hydroxyoctadecadienoylcarnitine (reversible) (No2) | 2.8461e-06 prot_Q924X2 + pmet_MA-R04638_REV → L-carnitine + 3-Hydroxyoctadecadienoyl Coenzyme A | cytosol | - | Cpt1b | -
Production of 3-Hydroxyoctadecadienoylcarnitine (reversible) (No3) | 2.8461e-06 prot_Q8BGD5 + pmet_MA-R04638_REV → L-carnitine + 3-Hydroxyoctadecadienoyl Coenzyme A | cytosol | - | Cpt1c | -
Production of 3-Hydroxyoctadecadienoylcarnitine (No2) | 2.8461e-06 prot_Q924X2 + pmet_MA-R04638 → CoA + 3-Hydroxyoctadecadienoylcarnitine | cytosol | - | Cpt1b | -
Production of 3-Hydroxyoctadecadienoylcarnitine (No3) | 2.8461e-06 prot_Q8BGD5 + pmet_MA-R04638 → CoA + 3-Hydroxyoctadecadienoylcarnitine | cytosol | - | Cpt1c | -
Production of 3-Hydroxyoctadecenoylcarnitinec (reversible) (No2) | 2.8461e-06 prot_Q924X2 + pmet_MA-R04636_REV → L-carnitine + 3-Hydroxyoctadecenoyl Coenzyme A | cytosol | - | Cpt1b | -
Production of 3-Hydroxyoctadecenoylcarnitinec (reversible) (No3) | 2.8461e-06 prot_Q8BGD5 + pmet_MA-R04636_REV → L-carnitine + 3-Hydroxyoctadecenoyl Coenzyme A | cytosol | - | Cpt1c | -
Production of 3-Hydroxyoctadecenoylcarnitinec (No2) | 2.8461e-06 prot_Q924X2 + pmet_MA-R04636 → CoA + 3-Hydroxy-Octadecenoyl Carnitine | cytosol | - | Cpt1b | -
Production of 3-Hydroxyoctadecenoylcarnitinec (No3) | 2.8461e-06 prot_Q8BGD5 + pmet_MA-R04636 → CoA + 3-Hydroxy-Octadecenoyl Carnitine | cytosol | - | Cpt1c | -
Production of 3-Hydroxyhexadecanoylcarnitinec (reversible) (No2) | 2.8461e-06 prot_Q924X2 + pmet_MA-R04634_REV → L-carnitine + 3-Hydroxyhexadecanoyl Coenzyme A | cytosol | - | Cpt1b | -
Production of 3-Hydroxyhexadecanoylcarnitinec (reversible) (No3) | 2.8461e-06 prot_Q8BGD5 + pmet_MA-R04634_REV → L-carnitine + 3-Hydroxyhexadecanoyl Coenzyme A | cytosol | - | Cpt1c | -
Production of 3-Hydroxyhexadecanoylcarnitinec (No2) | 2.8461e-06 prot_Q924X2 + pmet_MA-R04634 → CoA + 3-Hydroxyhexadecanoylcarnitine | cytosol | - | Cpt1b | -
Production of 3-Hydroxyhexadecanoylcarnitinec (No3) | 2.8461e-06 prot_Q8BGD5 + pmet_MA-R04634 → CoA + 3-Hydroxyhexadecanoylcarnitine | cytosol | - | Cpt1c | -
Formation of Dodecanedioyl Carnitine (reversible) (No2) | 2.8461e-06 prot_Q924X2 + pmet_MA-R05104_REV → L-carnitine + Dodecanedioyl Coenzyme A | cytosol | - | Cpt1b | -
Formation of Dodecanedioyl Carnitine (reversible) (No3) | 2.8461e-06 prot_Q8BGD5 + pmet_MA-R05104_REV → L-carnitine + Dodecanedioyl Coenzyme A | cytosol | - | Cpt1c | -
Formation of Dodecanedioyl Carnitine (No2) | 2.8461e-06 prot_Q924X2 + pmet_MA-R05104 → CoA + Dodecanedioyl Carnitine | cytosol | - | Cpt1b | -
Formation of Dodecanedioyl Carnitine (No3) | 2.8461e-06 prot_Q8BGD5 + pmet_MA-R05104 → CoA + Dodecanedioyl Carnitine | cytosol | - | Cpt1c | -
Transport of Dodecanedioic Acid by Diffusion (reversible) | Dodecanedioic Acid [cytosol] → Dodecanedioic Acid [peroxisome] | several | - | - | -
Fatty Acid Beta Oxidation (C14Dc->C12Dc), Peroxisomal (No2) | 1.5288e-07 prot_Q9R0H0 [cytosol] + 1.5288e-07 prot_Q9DBM2 [cytosol] + 1.5288e-07 prot_P51660 [cytosol] + 1.5288e-07 prot_Q8VCH0 [cytosol] + pmet_MA-R05182 [peroxisome] → acetyl-CoA [peroxisome] + H+ [peroxisome] + H2O2 [peroxisome] + NADH [peroxisome] + Dodecanedioyl Coenzyme A [peroxisome] | several | - | Acaa1b and Acox1 and Ehhadh and Hsd17b4 | -
Fatty Acid Beta Oxidation (C16Dc->C14Dc), Peroxisomal (No2) | 1.5288e-07 prot_Q9R0H0 [cytosol] + 1.5288e-07 prot_Q9DBM2 [cytosol] + 1.5288e-07 prot_P51660 [cytosol] + 1.5288e-07 prot_Q8VCH0 [cytosol] + pmet_MA-R05331 [peroxisome] → acetyl-CoA [peroxisome] + H+ [peroxisome] + H2O2 [peroxisome] + NADH [peroxisome] + Tetradecanedioyl Coenzyme A [peroxisome] | several | - | Acaa1b and Acox1 and Ehhadh and Hsd17b4 | -
Production of Hexadecanedioylcarnitine (reversible) (No2) | 2.8461e-06 prot_Q924X2 + pmet_MA-R04624_REV → L-carnitine + Hexadecanedioyl Coenzyme A | cytosol | - | Cpt1b | -
Production of Hexadecanedioylcarnitine (reversible) (No3) | 2.8461e-06 prot_Q8BGD5 + pmet_MA-R04624_REV → L-carnitine + Hexadecanedioyl Coenzyme A | cytosol | - | Cpt1c | -
Production of Hexadecanedioylcarnitine (No2) | 2.8461e-06 prot_Q924X2 + pmet_MA-R04624 → CoA + Hexadecanedioic Acid Mono-L-Carnitine Ester | cytosol | - | Cpt1b | -
Production of Hexadecanedioylcarnitine (No3) | 2.8461e-06 prot_Q8BGD5 + pmet_MA-R04624 → CoA + Hexadecanedioic Acid Mono-L-Carnitine Ester | cytosol | - | Cpt1c | -
Production of 3-Hydroxy Hexadecadienoyl Carnitine (reversible) (No2) | 2.8461e-06 prot_Q924X2 + pmet_MA-R04620_REV → L-carnitine + 3-Hydroxy Trans7,10-Hexadecadienoyl Coenzyme A | cytosol | - | Cpt1b | -
Production of 3-Hydroxy Hexadecadienoyl Carnitine (reversible) (No3) | 2.8461e-06 prot_Q8BGD5 + pmet_MA-R04620_REV → L-carnitine + 3-Hydroxy Trans7,10-Hexadecadienoyl Coenzyme A | cytosol | - | Cpt1c | -
Production of 3-Hydroxy Hexadecadienoyl Carnitine (No2) | 2.8461e-06 prot_Q924X2 + pmet_MA-R04620 → CoA + 3-Hydroxy Trans7,10-Hexadecadienoyl Carnitine | cytosol | - | Cpt1b | -
Production of 3-Hydroxy Hexadecadienoyl Carnitine (No3) | 2.8461e-06 prot_Q8BGD5 + pmet_MA-R04620 → CoA + 3-Hydroxy Trans7,10-Hexadecadienoyl Carnitine | cytosol | - | Cpt1c | -
Production of 3-Hydroxyhexadecenoylcarnitine (reversible) (No2) | 2.8461e-06 prot_Q924X2 + pmet_MA-R04613_REV → L-carnitine + 3-Hydroxyhexadecenoyl Coenzyme A | cytosol | - | Cpt1b | -
Production of 3-Hydroxyhexadecenoylcarnitine (reversible) (No3) | 2.8461e-06 prot_Q8BGD5 + pmet_MA-R04613_REV → L-carnitine + 3-Hydroxyhexadecenoyl Coenzyme A | cytosol | - | Cpt1c | -
Production of 3-Hydroxyhexadecenoylcarnitine (No2) | 2.8461e-06 prot_Q924X2 + pmet_MA-R04613 → CoA + 3-Hydroxyhexadecenoylcarnitine | cytosol | - | Cpt1b | -
Production of 3-Hydroxyhexadecenoylcarnitine (No3) | 2.8461e-06 prot_Q8BGD5 + pmet_MA-R04613 → CoA + 3-Hydroxyhexadecenoylcarnitine | cytosol | - | Cpt1c | -
Production of 3-Hydroxytetradecanoylcarnitine (reversible) (No2) | 2.8461e-06 prot_Q924X2 + pmet_MA-R04610_REV → L-carnitine + (S)-3-hydroxytetradecanoyl-CoA | cytosol | - | Cpt1b | -
Production of 3-Hydroxytetradecanoylcarnitine (reversible) (No3) | 2.8461e-06 prot_Q8BGD5 + pmet_MA-R04610_REV → L-carnitine + (S)-3-hydroxytetradecanoyl-CoA | cytosol | - | Cpt1c | -
Production of 3-Hydroxytetradecanoylcarnitine (No2) | 2.8461e-06 prot_Q924X2 + pmet_MA-R04610 → CoA + 3-Hydroxy-Tetradecanoyl Carnitine | cytosol | - | Cpt1b | -
Production of 3-Hydroxytetradecanoylcarnitine (No3) | 2.8461e-06 prot_Q8BGD5 + pmet_MA-R04610 → CoA + 3-Hydroxy-Tetradecanoyl Carnitine | cytosol | - | Cpt1c | -
Production of 3-Hydroxytetradeca Dienoyl Carnitine (reversible) (No2) | 2.8461e-06 prot_Q924X2 + pmet_MA-R04598_REV → L-carnitine + 3-Hydroxy Trans5,8Tetradecadienoyl Coenzyme A | cytosol | - | Cpt1b | -
Production of 3-Hydroxytetradeca Dienoyl Carnitine (reversible) (No3) | 2.8461e-06 prot_Q8BGD5 + pmet_MA-R04598_REV → L-carnitine + 3-Hydroxy Trans5,8Tetradecadienoyl Coenzyme A | cytosol | - | Cpt1c | -
Production of 3-Hydroxytetradeca Dienoyl Carnitine (No2) | 2.8461e-06 prot_Q924X2 + pmet_MA-R04598 → CoA + 3-Hydroxy Trans5,8Tetradecadienoyl Carnitine | cytosol | - | Cpt1b | -
Production of 3-Hydroxytetradeca Dienoyl Carnitine (No3) | 2.8461e-06 prot_Q8BGD5 + pmet_MA-R04598 → CoA + 3-Hydroxy Trans5,8Tetradecadienoyl Carnitine | cytosol | - | Cpt1c | -
Hydrolysis of Tetradecadienoyl Coenzyme A to Cis-5, 8-Tetradecadienoic Acid | H2O + Tetradecadienoyl Coenzyme A → CoA + H+ + Cia-5,8, Tetradecadienoic Acid | cytosol | 3.1.2.2 | - | -
Production of Tetradecadienoylcarnitine (reversible) (No2) | 2.8461e-06 prot_Q924X2 + pmet_MA-R04581_REV → L-carnitine + Tetradecadienoyl Coenzyme A | cytosol | - | Cpt1b | -
Production of Tetradecadienoylcarnitine (reversible) (No3) | 2.8461e-06 prot_Q8BGD5 + pmet_MA-R04581_REV → L-carnitine + Tetradecadienoyl Coenzyme A | cytosol | - | Cpt1c | -
Production of Tetradecadienoylcarnitine (No2) | 2.8461e-06 prot_Q924X2 + pmet_MA-R04581 → CoA + Tetradecadienoyl Carnitine | cytosol | - | Cpt1b | -
Production of Tetradecadienoylcarnitine (No3) | 2.8461e-06 prot_Q8BGD5 + pmet_MA-R04581 → CoA + Tetradecadienoyl Carnitine | cytosol | - | Cpt1c | -
Production of 3-Hydroxytetradecenoyl Carnitine (reversible) (No2) | 2.8461e-06 prot_Q924X2 + pmet_MA-R04571_REV → L-carnitine + 3-Hydroxy Tetradecenoyl-7 Coenzyme A | cytosol | - | Cpt1b | -
Production of 3-Hydroxytetradecenoyl Carnitine (reversible) (No3) | 2.8461e-06 prot_Q8BGD5 + pmet_MA-R04571_REV → L-carnitine + 3-Hydroxy Tetradecenoyl-7 Coenzyme A | cytosol | - | Cpt1c | -
Production of 3-Hydroxytetradecenoyl Carnitine (No2) | 2.8461e-06 prot_Q924X2 + pmet_MA-R04571 → CoA + 3-Hydroxy Tetradecenoyl-7-Carnitine | cytosol | - | Cpt1b | -
Production of 3-Hydroxytetradecenoyl Carnitine (No3) | 2.8461e-06 prot_Q8BGD5 + pmet_MA-R04571 → CoA + 3-Hydroxy Tetradecenoyl-7-Carnitine | cytosol | - | Cpt1c | -
Production of Tetradecenoylcarnitine (reversible) (No2) | 2.8461e-06 prot_Q924X2 + pmet_MA-R04569_REV → L-carnitine + Tetradecenoyl Coenzyme A | cytosol | - | Cpt1b | -
Production of Tetradecenoylcarnitine (reversible) (No3) | 2.8461e-06 prot_Q8BGD5 + pmet_MA-R04569_REV → L-carnitine + Tetradecenoyl Coenzyme A | cytosol | - | Cpt1c | -
Production of Tetradecenoylcarnitine (No2) | 2.8461e-06 prot_Q924X2 + pmet_MA-R04569 → CoA + Tetradecenoyl Carnitine | cytosol | - | Cpt1b | -
Production of Tetradecenoylcarnitine (No3) | 2.8461e-06 prot_Q8BGD5 + pmet_MA-R04569 → CoA + Tetradecenoyl Carnitine | cytosol | - | Cpt1c | -
Production of Myristoylcarnitine (reversible) (No2) | 2.8461e-06 prot_Q924X2 + pmet_MA-R04562_REV → L-carnitine + myristoyl-CoA | cytosol | - | Cpt1b | -
Production of Myristoylcarnitine (reversible) (No3) | 2.8461e-06 prot_Q8BGD5 + pmet_MA-R04562_REV → L-carnitine + myristoyl-CoA | cytosol | - | Cpt1c | -
Production of Myristoylcarnitine (No2) | 2.8461e-06 prot_Q924X2 + pmet_MA-R04562 → CoA + tetradecanoylcarnitine | cytosol | - | Cpt1b | -
Production of Myristoylcarnitine (No3) | 2.8461e-06 prot_Q8BGD5 + pmet_MA-R04562 → CoA + tetradecanoylcarnitine | cytosol | - | Cpt1c | -
Production of 3-Ohdodecanoylcarnitinec (reversible) (No2) | 2.8461e-06 prot_Q924X2 + pmet_MA-R04522_REV → L-carnitine + (S)-3-hydroxydodecanoyl-CoA | cytosol | - | Cpt1b | -
Production of 3-Ohdodecanoylcarnitinec (reversible) (No3) | 2.8461e-06 prot_Q8BGD5 + pmet_MA-R04522_REV → L-carnitine + (S)-3-hydroxydodecanoyl-CoA | cytosol | - | Cpt1c | -
Production of 3-Ohdodecanoylcarnitinec (No2) | 2.8461e-06 prot_Q924X2 + pmet_MA-R04522 → CoA + 3-Hydroxydodecanoylcarnitine | cytosol | - | Cpt1b | -
Production of 3-Ohdodecanoylcarnitinec (No3) | 2.8461e-06 prot_Q8BGD5 + pmet_MA-R04522 → CoA + 3-Hydroxydodecanoylcarnitine | cytosol | - | Cpt1c | -
Production of Dodecenoylcarnitine (reversible) (No2) | 2.8461e-06 prot_Q924X2 + pmet_MA-R04508_REV → L-carnitine + (2E)-dodecenoyl-CoA | cytosol | - | Cpt1b | -
Production of Dodecenoylcarnitine (reversible) (No3) | 2.8461e-06 prot_Q8BGD5 + pmet_MA-R04508_REV → L-carnitine + (2E)-dodecenoyl-CoA | cytosol | - | Cpt1c | -
Production of Dodecenoylcarnitine (No2) | 2.8461e-06 prot_Q924X2 + pmet_MA-R04508 → CoA + Dodecenoyl Carnitine | cytosol | - | Cpt1b | -
Production of Dodecenoylcarnitine (No3) | 2.8461e-06 prot_Q8BGD5 + pmet_MA-R04508 → CoA + Dodecenoyl Carnitine | cytosol | - | Cpt1c | -
Production of Dodecanoylcarnitine (reversible) (No2) | 2.8461e-06 prot_Q924X2 + pmet_MA-R04506_REV → lauroyl-CoA + L-carnitine | cytosol | - | Cpt1b | -
Production of Dodecanoylcarnitine (reversible) (No3) | 2.8461e-06 prot_Q8BGD5 + pmet_MA-R04506_REV → lauroyl-CoA + L-carnitine | cytosol | - | Cpt1c | -
Production of Dodecanoylcarnitine (No2) | 2.8461e-06 prot_Q924X2 + pmet_MA-R04506 → CoA + Lauroyl Carnitine | cytosol | - | Cpt1b | -
Production of Dodecanoylcarnitine (No3) | 2.8461e-06 prot_Q8BGD5 + pmet_MA-R04506 → CoA + Lauroyl Carnitine | cytosol | - | Cpt1c | -
Production of 3-Ohdecanoylcarnitinec (reversible) (No2) | 2.8461e-06 prot_Q924X2 + pmet_MA-R04504_REV → L-carnitine + (S)-hydroxydecanoyl-CoA | cytosol | - | Cpt1b | -
Production of 3-Ohdecanoylcarnitinec (reversible) (No3) | 2.8461e-06 prot_Q8BGD5 + pmet_MA-R04504_REV → L-carnitine + (S)-hydroxydecanoyl-CoA | cytosol | - | Cpt1c | -
Production of 3-Ohdecanoylcarnitinec (No2) | 2.8461e-06 prot_Q924X2 + pmet_MA-R04504 → CoA + 3-Hydroxydecanoylcarnitine | cytosol | - | Cpt1b | -
Production of 3-Ohdecanoylcarnitinec (No3) | 2.8461e-06 prot_Q8BGD5 + pmet_MA-R04504 → CoA + 3-Hydroxydecanoylcarnitine | cytosol | - | Cpt1c | -
Production of Sebacoylcarnitine (reversible) (No2) | 2.8461e-06 prot_Q924X2 + pmet_MA-R04491_REV → L-carnitine + Sebacoyl Coenzyme A | cytosol | - | Cpt1b | -
Production of Sebacoylcarnitine (reversible) (No3) | 2.8461e-06 prot_Q8BGD5 + pmet_MA-R04491_REV → L-carnitine + Sebacoyl Coenzyme A | cytosol | - | Cpt1c | -
Production of Sebacoylcarnitine (No2) | 2.8461e-06 prot_Q924X2 + pmet_MA-R04491 → CoA + Sebacoyl Carnitine | cytosol | - | Cpt1b | -
Production of Sebacoylcarnitine (No3) | 2.8461e-06 prot_Q8BGD5 + pmet_MA-R04491 → CoA + Sebacoyl Carnitine | cytosol | - | Cpt1c | -
Production of Decadienoylcarnitine (reversible) (No2) | 2.8461e-06 prot_Q924X2 + pmet_MA-R04475_REV → L-carnitine + Decadienoyl Coenzyme A | cytosol | - | Cpt1b | -
Production of Decadienoylcarnitine (reversible) (No3) | 2.8461e-06 prot_Q8BGD5 + pmet_MA-R04475_REV → L-carnitine + Decadienoyl Coenzyme A | cytosol | - | Cpt1c | -
Production of Decadienoylcarnitine (No2) | 2.8461e-06 prot_Q924X2 + pmet_MA-R04475 → CoA + Decadienoyl Carnitine | cytosol | - | Cpt1b | -
Production of Decadienoylcarnitine (No3) | 2.8461e-06 prot_Q8BGD5 + pmet_MA-R04475 → CoA + Decadienoyl Carnitine | cytosol | - | Cpt1c | -
Production of Decenoylcarnitine (reversible) (No2) | 2.8461e-06 prot_Q924X2 + pmet_MA-R04462_REV → L-carnitine + Decenoyl Coenzyme A | cytosol | - | Cpt1b | -
Production of Decenoylcarnitine (reversible) (No3) | 2.8461e-06 prot_Q8BGD5 + pmet_MA-R04462_REV → L-carnitine + Decenoyl Coenzyme A | cytosol | - | Cpt1c | -
Production of Decenoylcarnitine (No2) | 2.8461e-06 prot_Q924X2 + pmet_MA-R04462 → CoA + Decenoyl Carnitine | cytosol | - | Cpt1b | -
Production of Decenoylcarnitine (No3) | 2.8461e-06 prot_Q8BGD5 + pmet_MA-R04462 → CoA + Decenoyl Carnitine | cytosol | - | Cpt1c | -
Production of Decanoylcarnitine (reversible) (No2) | 2.8461e-06 prot_Q924X2 + pmet_MA-R04457_REV → decanoyl-CoA + L-carnitine | cytosol | - | Cpt1b | -
Production of Decanoylcarnitine (reversible) (No3) | 2.8461e-06 prot_Q8BGD5 + pmet_MA-R04457_REV → decanoyl-CoA + L-carnitine | cytosol | - | Cpt1c | -
Production of Decanoylcarnitine (No2) | 2.8461e-06 prot_Q924X2 + pmet_MA-R04457 → CoA + Decanoyl Carnitine | cytosol | - | Cpt1b | -
Production of Decanoylcarnitine (No3) | 2.8461e-06 prot_Q8BGD5 + pmet_MA-R04457 → CoA + Decanoyl Carnitine | cytosol | - | Cpt1c | -
Carnitine O-Palmitoyltransferase (reversible) (No2) | 2.8461e-06 prot_Q924X2 + pmet_MA-R01488_REV → L-carnitine + linolenoyl-CoA | cytosol | - | Cpt1b | -
Carnitine O-Palmitoyltransferase (reversible) (No3) | 2.8461e-06 prot_Q8BGD5 + pmet_MA-R01488_REV → L-carnitine + linolenoyl-CoA | cytosol | - | Cpt1c | -
Carnitine O-Palmitoyltransferase (No2) | 2.8461e-06 prot_Q924X2 + pmet_MA-R01488 → CoA + Alpha-Linolenyl Carnitine | cytosol | - | Cpt1b | -
Carnitine O-Palmitoyltransferase (No3) | 2.8461e-06 prot_Q8BGD5 + pmet_MA-R01488 → CoA + Alpha-Linolenyl Carnitine | cytosol | - | Cpt1c | -
Carnitine O-Palmitoyltransferase (reversible) (No2) | 2.8461e-06 prot_Q924X2 + pmet_MA-R00452_REV → (2E)-octadecenoyl-CoA + L-carnitine | cytosol | - | Cpt1b | -
Carnitine O-Palmitoyltransferase (reversible) (No3) | 2.8461e-06 prot_Q8BGD5 + pmet_MA-R00452_REV → (2E)-octadecenoyl-CoA + L-carnitine | cytosol | - | Cpt1c | -
Carnitine O-Palmitoyltransferase (No2) | 2.8461e-06 prot_Q924X2 + pmet_MA-R00452 → (9E)-octadecenoylcarnitine + CoA | cytosol | - | Cpt1b | -
Carnitine O-Palmitoyltransferase (No3) | 2.8461e-06 prot_Q8BGD5 + pmet_MA-R00452 → (9E)-octadecenoylcarnitine + CoA | cytosol | - | Cpt1c | -
Transport of Octadecenoyl Coenzyme A into Mitochondrial Matrix (reversible) (No2) | 2.8461e-06 prot_Q924X2 + pmet_MA-R00108_REV → L-carnitine + oleoyl-CoA | cytosol | - | Cpt1b | -
Transport of Octadecenoyl Coenzyme A into Mitochondrial Matrix (reversible) (No3) | 2.8461e-06 prot_Q8BGD5 + pmet_MA-R00108_REV → L-carnitine + oleoyl-CoA | cytosol | - | Cpt1c | -
Transport of Octadecenoyl Coenzyme A into Mitochondrial Matrix (No2) | 2.8461e-06 prot_Q924X2 + pmet_MA-R00108 → CoA + octadecenoylcarnitine(5) | cytosol | - | Cpt1b | -
Transport of Octadecenoyl Coenzyme A into Mitochondrial Matrix (No3) | 2.8461e-06 prot_Q8BGD5 + pmet_MA-R00108 → CoA + octadecenoylcarnitine(5) | cytosol | - | Cpt1c | -
Carnitine O-Palmitoyltransferase (reversible) (No2) | 2.8461e-06 prot_Q924X2 + pmet_MA-R00103_REV → L-carnitine + (2E)-hexadecenoyl-CoA | cytosol | - | Cpt1b | -
Carnitine O-Palmitoyltransferase (reversible) (No3) | 2.8461e-06 prot_Q8BGD5 + pmet_MA-R00103_REV → L-carnitine + (2E)-hexadecenoyl-CoA | cytosol | - | Cpt1c | -
Carnitine O-Palmitoyltransferase (No2) | 2.8461e-06 prot_Q924X2 + pmet_MA-R00103 → CoA + hexadecenoylcarnitine(9) | cytosol | - | Cpt1b | -
Carnitine O-Palmitoyltransferase (No3) | 2.8461e-06 prot_Q8BGD5 + pmet_MA-R00103 → CoA + hexadecenoylcarnitine(9) | cytosol | - | Cpt1c | -
(3-Hydroxyisovalerylcoa->3-Hydroxyisovalerylcarnitine) (reversible) (No2) | 2.8461e-06 prot_Q924X2 + pmet_MA-R06278_REV → L-carnitine + 3-Hydroxyisovaleryl Coenzyme A | cytosol | - | Cpt1b | -
(3-Hydroxyisovalerylcoa->3-Hydroxyisovalerylcarnitine) (reversible) (No3) | 2.8461e-06 prot_Q8BGD5 + pmet_MA-R06278_REV → L-carnitine + 3-Hydroxyisovaleryl Coenzyme A | cytosol | - | Cpt1c | -
(3-Hydroxyisovalerylcoa->3-Hydroxyisovalerylcarnitine) (No2) | 2.8461e-06 prot_Q924X2 + pmet_MA-R06278 → CoA + 3-Hydroxy-Isovaleryl Carnitine | cytosol | - | Cpt1b | -
(3-Hydroxyisovalerylcoa->3-Hydroxyisovalerylcarnitine) (No3) | 2.8461e-06 prot_Q8BGD5 + pmet_MA-R06278 → CoA + 3-Hydroxy-Isovaleryl Carnitine | cytosol | - | Cpt1c | -
Fatty Acid Beta Oxidation (C9Br->C7Br), Mitochondrial | CoA + FAD + H2O + NAD+ + 4,8-Dimethylnonanoyl Coenzyme A → acetyl-CoA + FADH2 + H+ + NADH + 2,6-Dimethyl Heptanoyl Coenzyme A | mitochondria | - | - | -
Transport of Isovaleryl Coenzyme A from Mitochondria into Cytosol | isovaleryl-CoA [mitochondria] → isovaleryl-CoA [cytosol] | several | - | Dbi | -
Activation of Succinate | ATP + CoA + succinate → AMP + PPi + succinyl-CoA | cytosol | - | - | -
Acylcoa Hydrolase, Cis, Cis-11, 14-Eicosadienoyl Coenzyme A | (11Z,14Z)-eicosadienoyl-CoA + H2O → CoA + H+ + Cis,Cis-11,14-Eicosadienoic Acid | cytosol | 3.1.2.2 | - | -
Formation of 7-Hydroxy-Octanoate | H+ + NADPH + O2 + octanoic acid → H2O + NADP+ + 7-Hydroxy-Octanoate | cytosol | - | - | -
Formation of Ethylmalonyl Coa | butyryl-CoA + CO2 → H+ + Ethylmalonyl Coenzyme A | cytosol | - | - | -
Formation of Ethylmalonic Acid | H2O + Ethylmalonyl Coenzyme A → CoA + H+ + Ethylmalonic Acid | cytosol | - | - | -
Formation of Methyl-Succinyl Coa | Ethylmalonyl Coenzyme A → Methyl-Succinyl Coenzyme A | cytosol | 1.1.1.27 | - | -
Formation of Methyl-Succinate | H2O + Methyl-Succinyl Coenzyme A → CoA + H+ + Methyl-Succinate | cytosol | - | - | -
Aldehyde Dehydrogenase (Pristanal, NAD) (No1) | H2O + NAD+ + 2(S)-pristanal + 7.9365e-05 prot_P47740 → 2 H+ + NADH + pristanic acid | cytosol | - | Aldh3a2 | -
RE3079C | ATP + CoA + pristanic acid → AMP + PPi + (2R)-pristanoyl-CoA | cytosol | 1.14.13.30 | - | -
RE3079C (reversible) | AMP + PPi + (2R)-pristanoyl-CoA → ATP + CoA + pristanic acid | cytosol | 1.14.13.30 | - | -
Fatty-Acid- Coenzyme A Ligase (No1) | ATP + CoA + pristanic acid + 4.6296e-05 prot_O35488 → AMP + PPi + Pristanoyl Coenzyme A | cytosol | - | Slc27a2 | -
Fatty-Acid- Coenzyme A Ligase (Butanoate), Mitochondrial (No1) | ATP [mitochondria] + CoA [mitochondria] + butyrate [mitochondria] + 4.6296e-05 prot_Q91VA0 [cytosol] → AMP [mitochondria] + butyryl-CoA [mitochondria] + PPi [mitochondria] | several | - | Acsm1 | -
Beta Oxidation of Long Chain Fatty Acid (No1) | CoA [mitochondria] + H2O [mitochondria] + NAD+ [mitochondria] + 4,8-Dimethylnonanoyl Coenzyme A [mitochondria] + 7.7809e-06 prot_P45952 [cytosol] → acetyl-CoA [mitochondria] + 3 H+ [mitochondria] + NADH [mitochondria] + 2,6-Dimethylheptanoyl Coenzyme A [mitochondria] | several | - | Acadm | -
Beta Oxidation of Long Chain Fatty Acid (Odd Chain) (No1) | 7 CoA [mitochondria] + 7 FAD [mitochondria] + 7 H2O [mitochondria] + heptadecanoyl-CoA [mitochondria] + 7 NAD+ [mitochondria] + 7.7809e-06 prot_P45952 [cytosol] → 7 acetyl-CoA [mitochondria] + 7 FADH2 [mitochondria] + 7 H+ [mitochondria] + 7 NADH [mitochondria] + propanoyl-CoA [mitochondria] | several | - | Acadm | -
Beta Oxidation of Fatty Acid (arm) | (6Z,9Z)-octadecadienoyl-CoA + 5 CoA + 3 FAD + 5 H2O + 5 NAD+ → pmet_MA-R00788 | mitochondria | - | Acadm or Acads | -
Beta Oxidation of Fatty Acid (No1) | 7.7809e-06 prot_P45952 [cytosol] + pmet_MA-R00788 [mitochondria] → 5 acetyl-CoA [mitochondria] + 3 FADH2 [mitochondria] + 5 H+ [mitochondria] + 5 NADH [mitochondria] + octanoyl-CoA [mitochondria] | several | - | Acadm | -
Beta Oxidation of Fatty Acid (No2) | 6.825e-06 prot_Q07417 [cytosol] + pmet_MA-R00788 [mitochondria] → 5 acetyl-CoA [mitochondria] + 3 FADH2 [mitochondria] + 5 H+ [mitochondria] + 5 NADH [mitochondria] + octanoyl-CoA [mitochondria] | several | - | Acads | -
Beta Oxidation of Long Chain Fatty Acid (arm) | 5 CoA + gamma-linolenoyl-CoA + 5 H2O + 5 NAD+ + 2 O2 → pmet_MA-R00800 | peroxisome | - | (Acaa1a and Acox1 and Ehhadh) or (Acaa1b and Acox1 and Ehhadh) or (Acaa1a and Acox1 and Hsd17b4) or (Acaa1b and Acox1 and Hsd17b4) | -
Beta Oxidation of Long Chain Fatty Acid (No1) | 7.6439e-07 prot_Q9R0H0 [cytosol] + 7.6439e-07 prot_Q9DBM2 [cytosol] + 7.6439e-07 prot_Q921H8 [cytosol] + pmet_MA-R00800 [peroxisome] → 5 acetyl-CoA [peroxisome] + 5 H+ [peroxisome] + 2 H2O2 [peroxisome] + 5 NADH [peroxisome] + octanoyl-CoA [peroxisome] | several | - | Acaa1a and Acox1 and Ehhadh | -
Beta Oxidation of Long Chain Fatty Acid (No2) | 7.6439e-07 prot_Q9R0H0 [cytosol] + 7.6439e-07 prot_Q9DBM2 [cytosol] + 7.6439e-07 prot_Q8VCH0 [cytosol] + pmet_MA-R00800 [peroxisome] → 5 acetyl-CoA [peroxisome] + 5 H+ [peroxisome] + 2 H2O2 [peroxisome] + 5 NADH [peroxisome] + octanoyl-CoA [peroxisome] | several | - | Acaa1b and Acox1 and Ehhadh | -
Beta Oxidation of Long Chain Fatty Acid (No3) | 1.4172e-06 prot_Q9R0H0 [cytosol] + 1.4172e-06 prot_P51660 [cytosol] + 1.4172e-06 prot_Q921H8 [cytosol] + pmet_MA-R00800 [peroxisome] → 5 acetyl-CoA [peroxisome] + 5 H+ [peroxisome] + 2 H2O2 [peroxisome] + 5 NADH [peroxisome] + octanoyl-CoA [peroxisome] | several | - | Acaa1a and Acox1 and Hsd17b4 | -